blankName (saracardoso/Metabolic_Models): Heparan sulfate degradation
Organism: Homo sapiens
30 reactions and 13 genes.

- H2O + heparan sulfate proteoglycan => [protein]-L-serine + heparan sulfate, free chain in the lysosome. MAR07225 (EC 3.2.1.166), encoded by HPSE2 or HPSE.
- H2O + heparan sulfate, free chain => H+ + heparan sulfate, degradation product 1 + sulfate in the lysosome. MAR07226 (EC 3.1.6.14), encoded by GNS.
- H2O + heparan sulfate, degradation product 1 => H+ + heparan sulfate, degradation product 2 + sulfate in the lysosome. MAR07227 (EC 3.10.1.1), encoded by SGSH.
- acetyl-CoA [cytosol] + heparan sulfate, degradation product 2 [lysosome] => CoA [cytosol] + H+ [lysosome] + heparan sulfate, degradation product 3 [lysosome]. MAR07228 (EC 2.3.1.78), encoded by HGSNAT.
- H2O + heparan sulfate, degradation product 3 => heparan sulfate, degradation product 4 + N-acetylglucosamine in the lysosome. MAR07229 (EC 3.2.1.50), encoded by NAGLU.
- H2O + heparan sulfate, degradation product 4 => heparan sulfate, degradation product 5 + L-iduronic acid in the lysosome. MAR07230 (EC 3.2.1.76), encoded by IDUA.
- H2O + heparan sulfate, degradation product 5 => H+ + heparan sulfate, degradation product 6 + sulfate in the lysosome. MAR07231 (EC 3.1.6.14), encoded by GNS.
- H2O + heparan sulfate, degradation product 6 => H+ + heparan sulfate, degradation product 7 + sulfate in the lysosome. MAR07232 (EC 3.10.1.1), encoded by SGSH.
- acetyl-CoA [cytosol] + heparan sulfate, degradation product 7 [lysosome] => CoA [cytosol] + H+ [lysosome] + heparan sulfate, degradation product 8 [lysosome]. MAR07233 (EC 2.3.1.78), encoded by HGSNAT.
- H2O + heparan sulfate, degradation product 8 => heparan sulfate, degradation product 9 + N-acetylglucosamine in the lysosome. MAR07234 (EC 3.2.1.50), encoded by NAGLU.
- H2O + heparan sulfate, degradation product 9 => glucuronate + heparan sulfate, degradation product 10 in the lysosome. MAR07235 (EC 3.2.1.31), encoded by KL or GUSB.
- H2O + heparan sulfate, degradation product 10 => H+ + heparan sulfate, degradation product 11 + sulfate in the lysosome. MAR07236, no gene assigned.
- H2O + heparan sulfate, degradation product 11 => H+ + heparan sulfate, degradation product 12 + sulfate in the lysosome. MAR07237 (EC 3.1.6.14), encoded by GNS.
- H2O + heparan sulfate, degradation product 12 => H+ + heparan sulfate, degradation product 13 + sulfate in the lysosome. MAR07238 (EC 3.10.1.1), encoded by SGSH.
- acetyl-CoA [cytosol] + heparan sulfate, degradation product 13 [lysosome] => CoA [cytosol] + H+ [lysosome] + heparan sulfate, degradation product 14 [lysosome]. MAR07239 (EC 2.3.1.78), encoded by HGSNAT.
- H2O + heparan sulfate, degradation product 14 => heparan sulfate, degradation product 15 + N-acetylglucosamine in the lysosome. MAR07240 (EC 3.2.1.50), encoded by NAGLU.
- H2O + heparan sulfate, degradation product 15 => H+ + heparan sulfate, degradation product 16 + sulfate in the lysosome. MAR07241 (EC 3.1.6.13), encoded by IDS.
- H2O + heparan sulfate, degradation product 16 => heparan sulfate, degradation product 17 + L-iduronic acid in the lysosome. MAR07242 (EC 3.2.1.76), encoded by IDUA.
- H2O + heparan sulfate, degradation product 17 => H+ + heparan sulfate, degradation product 18 + sulfate in the lysosome. MAR07243, no gene assigned.
- H2O + heparan sulfate, degradation product 18 => H+ + heparan sulfate, degradation product 19 + sulfate in the lysosome. MAR07244 (EC 3.10.1.1), encoded by SGSH.
- acetyl-CoA [cytosol] + heparan sulfate, degradation product 19 [lysosome] => CoA [cytosol] + H+ [lysosome] + heparan sulfate, degradation product 20 [lysosome]. MAR07245 (EC 2.3.1.78), encoded by HGSNAT.
- H2O + heparan sulfate, degradation product 20 => heparan sulfate, degradation product 21 + N-acetylglucosamine in the lysosome. MAR07246 (EC 3.2.1.50), encoded by NAGLU.
- H2O + heparan sulfate, degradation product 21 => H+ + heparan sulfate, degradation product 22 + sulfate in the lysosome. MAR07247 (EC 3.1.6.13), encoded by IDS.
- H2O + heparan sulfate, degradation product 22 => heparan sulfate, degradation product 23 + L-iduronic acid in the lysosome. MAR07248 (EC 3.2.1.76), encoded by IDUA.
- H2O + heparan sulfate, degradation product 23 => H+ + heparan sulfate, degradation product 24 + sulfate in the lysosome. MAR07249, no gene assigned.
- H2O + heparan sulfate, degradation product 24 => heparan sulfate, degradation product 25 + N-acetylglucosamine in the lysosome. MAR07250 (EC 3.2.1.50), encoded by NAGLU.
- 3 H2O + heparan sulfate, degradation product 25 => D-xylose + 2 galactose + glucuronate in the lysosome. MAR07251, no gene assigned.
- H2O + hyaluronate => glucuronate + hyaluronan degradation product 1 in the lysosome. MAR07571 (EC 3.2.1.31), encoded by KL or GUSB.
- H2O + hyaluronan degradation product 1 => hyaluronan biosynthesis, precursor 1 + N-acetylglucosamine in the lysosome. MAR07572 (EC 3.2.1.52), encoded by HEXB or HEXD or HEXA.
- 2 H2O + hyaluronan biosynthesis, precursor 1 => glucuronate + N-acetylglucosamine in the lysosome. MAR07573, encoded by GUSB.

Genes: HPSE2, HPSE, GNS, SGSH, HGSNAT, NAGLU, IDUA, KL, GUSB, IDS, HEXB, HEXD, HEXA